ArabidopsisCoreModel (ankueken/concordant_complexes): Shikimate pathway
Organism: Arabidopsis thaliana
7 reactions and 10 genes.

- H2O, water + Erythrose 4-phosphate + Phosphoenolpyruvate → Orthophosphate + 3-Deoxy-D-arabino-heptulosonate-7-phosphate in the chloroplast. DAHP synthase (EC 2.5.1.54), encoded by AT1G22410 or DHS1 [AT4G39980] or DHS2 [AT4G33510].
- 3-Deoxy-D-arabino-heptulosonate-7-phosphate → Orthophosphate + 3-Dehydroquinate in the chloroplast. DHQ synthase (EC 4.2.3.4), encoded by AT5G66120.
- 3-Dehydroquinate → H2O, water + 3-Dehydroshikimate in the chloroplast. DHQ dehydratase (EC 4.2.1.10), encoded by MEE32 [AT3G06350].
- H+, proton + NADPH + 3-Dehydroshikimate → NADP+ + Shikimate in the chloroplast. SA dehydrogenase (EC 1.1.1.25), encoded by MEE32 [AT3G06350].
- ATP + Shikimate → H+, proton + ADP + Shikimate 3-phosphate in the chloroplast. SA kinase (EC 2.7.1.71), encoded by SK1 [AT2G21940] or SK2 [AT4G39540].
- Phosphoenolpyruvate + Shikimate 3-phosphate → Orthophosphate + 5-Enolpyruvyl-shikimate-3-phosphate in the chloroplast. EPSP synthase (EC 2.5.1.19), encoded by AT2G45300 or AT1G48860.
- 5-Enolpyruvyl-shikimate-3-phosphate → Orthophosphate + Chorismate in the chloroplast. CHR synthase (EC 4.2.3.5), encoded by EMB1144 [AT1G48850].